Glycerophospholipid metabolism in Streptococcus equi subsp. zooepidemicus
Subsystem of 40041.89 (emmamglass/PATHGENN), a genome-scale metabolic model of Streptococcus equi subsp. zooepidemicus. It holds 6 reactions and 5 genes.
The model file names no subsystems; reactions are grouped by the subsystem or pathway that their identifiers have in BiGG, VMH, KEGG or MetaCyc, so a group may be only a fragment of its pathway.
The model names genes by KEGG entries, such as seq:SZO_17500. These are probably homologs, not this organism's own genes.

1. 1.1.1.8-RXN (rxn37873_c), EC 1.1.1.94
   NAD + Glycerol-3-phosphate <-> NADH + H+ + Glycerone-phosphate  (cytosol)
   Genes: seq:SZO_17500

2. Glycerol-3-Phosphate Dehydrogenase (Nad(P)+)-(Nadp) (rxn31786_c), EC 1.1.1.94
   NADP + Glycerol-3-phosphate <-> NADPH + H+ + Glycerone-phosphate  (cytosol)
   Genes: seq:SZO_17500

3. cardiolipin synthase (rxn07267_c), EC 2.7.8.-
   2 Phosphatidylglycerol <-> Cardiolipin + Glycerol  (cytosol)
   Genes: sez:Sez_0947

4. Phsophatidyl-L-serine carboxy-lyase (rxn06090_c), EC 4.1.1.65
   ps_BS + H+ <-> Phosphatidylethanolamine + CO2  (cytosol)
   Genes: lbj:LBJ_1632

5. CTP:phosphatidate cytidyltransferase (rxn06043_c), EC 2.7.7.41
   CTP + 1,2-diacyl-sn-glycerol 3-phosphate <-> PPi + CDP-diacylglycerol  (cytosol)
   Genes: seq:SZO_02000

6. CDPdiacylglycerol:sn-glycerol-3-phosphate 3-phosphatidyltransferase (rxn06045_c), EC 2.7.8.5
   Glycerol-3-phosphate + CDP-diacylglycerol <-> Phosphatidylglycerophosphate + CMP + H+  (cytosol)
   Genes: sez:Sez_1940